AGORA2 Escherichia coli 9 1649: Others
Organism: Escherichia coli 9 1649
6 reactions and 8 genes.

- L-Carnitinyl-CoA <=> crotonobetainyl-CoA + H2O in the cytosol. Carnityl-CoA dehydratse (EC 4.2.1.149), encoded by EC91649_RS08430 or WP_000004399.1.
- 2,3-Dihydroxybenzoate + ATP + H+ => (2,3-Dihydroxybenzoyl)adenylate + Diphosphate in the cytosol. 2,3-dihydroxybenzoate adenylate synthase (EC 2.7.7.58), encoded by EC91649_RS12130.
- L-Arginyl-Protein + H2O + H+ <=> Ammonium + Protein L-citrulline in the cytosol. Protein arginine iminohydrolase, encoded by EC91649_RS11820.
- NADP+ + Protein dithiol <=> H+ + NADPH + Protein disulfide in the cytosol. NADPH protein-disulfide oxidoreductase, encoded by EC91649_RS06330.
- ATP + Dephospho-CoA + H+ <=> Adenine + 2-(5-triphosphoribosyl)-3-dephospho-CoA in the cytosol. triphosphoribosyl-dephospho-CoA synthase, encoded by EC91649_RS19795 or WP_001295473.1.
- H2O + Peptide-L-methionine + Oxidized thioredoxin <=> Peptide-L-methionine (R)-S-oxide + Reduced thioredoxin in the cytosol. Peptide-methionine thioredoxin-disulfide S-oxidoreductase, encoded by EC91649_RS15820.

Genes: EC91649_RS08430, WP_000004399.1, EC91649_RS12130, EC91649_RS11820, EC91649_RS06330, EC91649_RS19795, WP_001295473.1, EC91649_RS15820